Model Exported from COBRA Toolbox (emilpaulitz/PCM): MetaCyc:photorespiration I
Organism: an organism or community that the file does not name
7 reactions and 7 genes.

reaction | equation | compartment | EC | gene rule | PMID
D-glycerate:NAD+ 2-oxidoreductase | Nicotinamide adenine dinucleotide - reduced + Hydroxypyruvate + 0.447731 prot_standard => Glycerate + Nicotinamide adenine dinucleotide | chloroplast | 1.1.1.26, 1.1.1.29, 1.1.1.81 | - | -
GCEA kinase | Adenosine 5-triphosphate + Glycerate + 0.334758 prot_G00348 => Adenosine 5-diphosphate + H+, proton + 3-Phosphoglycerate | chloroplast | 2.7.1.31 | ATShahdara_1G72360 | -
RuBisCO | O2, oxygen + Ribulose 1,5-bisphosphate + 3 rubisco carboxylation/oxygenation constraint + 1.14905 prot_G00194 + 3.0458 prot_G01595 => 2 H+, proton + 3-Phosphoglycerate + 2-Phosphoglycolate | chloroplast | 4.1.1.39 | ATShahdara_CG10120 and ATShahdara_1G59790 | -
2-phosphoglycolate phosphohydrolase | H2O, water + 2-Phosphoglycolate + 0.0315963 prot_G01274 => Orthophosphate + Glycolate | chloroplast | 3.1.3.18 | ATShahdara_5G36600 | -
RuBisCO | O2, oxygen + Ribulose 1,5-bisphosphate + 3 rubisco carboxylation/oxygenation constraint + 1.15244 prot_G01530 + 3.0458 prot_G01595 => 2 H+, proton + 3-Phosphoglycerate + 2-Phosphoglycolate | chloroplast | 4.1.1.39 | ATShahdara_CG10120 and ATShahdara_5G37940 | -
RuBisCO | O2, oxygen + Ribulose 1,5-bisphosphate + 3 rubisco carboxylation/oxygenation constraint + 1.15461 prot_G01557 + 3.0458 prot_G01595 => 2 H+, proton + 3-Phosphoglycerate + 2-Phosphoglycolate | chloroplast | 4.1.1.39 | ATShahdara_CG10120 and ATShahdara_5G37950 | -
RuBisCO | O2, oxygen + Ribulose 1,5-bisphosphate + 3 rubisco carboxylation/oxygenation constraint + 1.14932 prot_G01549 + 3.0458 prot_G01595 => 2 H+, proton + 3-Phosphoglycerate + 2-Phosphoglycolate | chloroplast | 4.1.1.39 | ATShahdara_CG10120 and ATShahdara_5G37960 | -

Genes: ATShahdara_1G72360, ATShahdara_5G36600, ATShahdara_CG10120, ATShahdara_1G59790, ATShahdara_5G37940, ATShahdara_5G37950, ATShahdara_5G37960